iJL197 (jclachance/iJL208): Inorganic Ion Transport and Metabolism
Organism: an organism or community that the file does not name
14 reactions and 10 genes.

1. Cobalt transport via ABC system
   ATP [cytosol] + Co2+ [extracellular space] + H2O [cytosol] → ADP [cytosol] + Co2+ [cytosol] + H+ [cytosol] + Phosphate [cytosol]
   Genes: Mfl152 and Mfl153 and cbiQ

2. chlorideion transport out via diffusion
   Chloride [extracellular space] ⇌ Chloride [cytosol]

3. Copper export via ATPase, EC 3.6.3, 3.6.3.4
   ATP [cytosol] + Cu2+ [cytosol] + H2O [cytosol] → ADP [cytosol] + Cu2+ [extracellular space] + H+ [cytosol] + Phosphate [cytosol]
   Genes: mgtA Closed in the default model.

4. iron (III) transport via ABC system, EC 3.6.3.30
   ATP [cytosol] + Fe3+ [extracellular space] + H2O [cytosol] → ADP [cytosol] + Fe3+ [cytosol] + H+ [cytosol] + Phosphate [cytosol]

5. potassium reversible transport  via proton symport
   H+ [extracellular space] + potassium [extracellular space] ⇌ H+ [cytosol] + potassium [cytosol]
   Genes: Mfl165 and Mfl164

6. magnesium transport via ABC system, EC 3.6.3.2
   ATP [cytosol] + H2O [cytosol] + magnesium [extracellular space] → ADP [cytosol] + H+ [cytosol] + magnesium [cytosol] + Phosphate [cytosol]
   Genes: Mfl217 or mgtA or mgtA

7. Ammonia reversible transport
   Ammonium [extracellular space] ⇌ Ammonium [cytosol]

8. phosphate transport via ABC system, EC 3.6.3.27
   ATP [cytosol] + H2O [cytosol] + Phosphate [extracellular space] → ADP [cytosol] + H+ [cytosol] + 2 Phosphate [cytosol]
   Genes: Mfl233 and Mfl234 and pstB

9. Zinc transport via ABC system, EC 3.6.3.5
   ATP [cytosol] + H2O [cytosol] + Zinc [extracellular space] → ADP [cytosol] + H+ [cytosol] + Phosphate [cytosol] + Zinc [cytosol]

10. Calcium transport
   Calcium [extracellular space] ⇌ Calcium [cytosol]

11. Mn2+ transport
   Mn2+ [extracellular space] ⇌ Mn2+ [cytosol]

12. Molybdate transport
   Molybdate [extracellular space] ⇌ Molybdate [cytosol]

13. Sodium transport
   Sodium [extracellular space] ⇌ Sodium [cytosol]

14. Nickel transport
   Nickel [extracellular space] ⇌ Nickel [cytosol]
   Genes: Mfl217